A KEGG organism pathway
Organism: Vibrio antiquarius (Prokaryotes > Bacteria > other Gammaproteobacteria > Vibrio) (part 3 of 3)
Derived from the reference map by orthology, which does not show that the pathway is active here.

[Further reactions]
* 1,2-Diacyl-sn-glycerol <=> Phosphatidate. ATP + 1,2-Diacyl-sn-glycerol <=> ADP + Phosphatidate (R02240, EC 2.7.1.107). Catalysed by diacylglycerol kinase (ATP): VEA_000582, VEA_001810.
* Phosphatidylcholine <=> (9Z,12Z,15Z)-Octadecatrienoic acid. Phosphatidylcholine + H2O <=> 1-Acyl-sn-glycero-3-phosphocholine + (9Z,12Z,15Z)-Octadecatrienoic acid (R07859, EC 3.1.1.4). Catalysed by phospholipase A1/A2: VEA_000246.
* Phosphatidylcholine <=> (9Z,12Z,15Z)-Octadecatrienoic acid. Phosphatidylcholine + H2O <=> 2-Acyl-sn-glycero-3-phosphocholine + (9Z,12Z,15Z)-Octadecatrienoic acid (R07860, EC 3.1.1.32). Catalysed by phospholipase A1/A2: VEA_000246.
* ADP <=> ATP. ATP + NDP <=> ADP + Nucleoside triphosphate (R00331, EC 2.7.4.6). Catalysed by nucleoside-diphosphate kinase: VEA_004352.
* L-Glutamate 5-semialdehyde <=> L-Glutamyl 5-phosphate. L-Glutamate 5-semialdehyde + Orthophosphate + NADP+ <=> L-Glutamyl 5-phosphate + NADPH + H+ (R03313, EC 1.2.1.41). Catalysed by glutamate-5-semialdehyde dehydrogenase: VEA_004267.
* N-Acetyl-L-glutamate 5-semialdehyde <=> N-Acetyl-L-glutamate 5-phosphate. N-Acetyl-L-glutamate 5-semialdehyde + Orthophosphate + NADP+ <=> N-Acetyl-L-glutamate 5-phosphate + NADPH + H+ (R03443, EC 1.2.1.38). Catalysed by N-acetyl-gamma-glutamyl-phosphate reductase: VEA_002312.
* L-Ornithine <=> Putrescine. L-Ornithine <=> Putrescine + CO2 (R00670, EC 4.1.1.17). Catalysed by ornithine decarboxylase: VEA_001092.
* sn-Glycerol 3-phosphate <=> Glycerone phosphate. sn-Glycerol 3-phosphate + NAD+ <=> Glycerone phosphate + NADH + H+ (R00842, EC 1.1.1.94). Catalysed by glycerol-3-phosphate dehydrogenase (NAD(P)+): VEA_002244.
* sn-Glycerol 3-phosphate <=> Glycerone phosphate. sn-Glycerol 3-phosphate + NADP+ <=> Glycerone phosphate + NADPH + H+ (R00844, EC 1.1.1.94). Catalysed by glycerol-3-phosphate dehydrogenase (NAD(P)+): VEA_002244.
* sn-Glycerol 3-phosphate <=> Glycerone phosphate. sn-Glycerol 3-phosphate + FAD <=> Glycerone phosphate + FADH2 (R00848, EC 1.1.5.3). Catalysed by glycerol-3-phosphate dehydrogenase: VEA_002673.
* sn-Glycerol 3-phosphate <=> 1-Acyl-sn-glycerol 3-phosphate. sn-Glycerol 3-phosphate + Acyl-CoA <=> 1-Acyl-sn-glycerol 3-phosphate + CoA (R00851, EC 2.3.1.15). Catalysed by glycerol-3-phosphate O-acyltransferase: VEA_002147.
* sn-Glycerol 3-phosphate <=> 1-Acyl-sn-glycerol 3-phosphate. Acyl phosphate + sn-Glycerol 3-phosphate <=> 1-Acyl-sn-glycerol 3-phosphate + Orthophosphate (R12241, EC 2.3.1.275). Catalysed by acyl phosphate:glycerol-3-phosphate acyltransferase: VEA_001618.
* D-Ribulose 5-phosphate <=> D-Xylulose 5-phosphate (R01529, EC 5.1.3.1). Catalysed by ribulose-phosphate 3-epimerase: VEA_002331.
* 2-Polyprenyl-6-methoxyphenol <=> 2-Polyprenyl-6-methoxy-1,4-benzoquinone. 2-Polyprenyl-6-methoxyphenol + Oxygen <=> 2-Polyprenyl-6-methoxy-1,4-benzoquinone + H2O (R08773, EC 1.14.13.-). Catalysed by 2-octaprenyl-6-methoxyphenol hydroxylase: VEA_002484.
* 2-Polyprenyl-6-methoxy-1,4-benzoquinone <=> 2-Polyprenyl-3-methyl-6-methoxy-1,4-benzoquinone. 2-Polyprenyl-6-methoxy-1,4-benzoquinone + S-Adenosyl-L-methionine <=> 2-Polyprenyl-3-methyl-6-methoxy-1,4-benzoquinone + S-Adenosyl-L-homocysteine (R08774). Catalysed by demethylmenaquinone methyltransferase / 2-methoxy-6-polyprenyl-1,4-benzoquinol methylase: VEA_001927.
* 2-Polyprenyl-3-methyl-6-methoxy-1,4-benzoquinone <=> 2-Polyprenyl-3-methyl-5-hydroxy-6-methoxy-1,4-benzoquinone. 2-Polyprenyl-3-methyl-6-methoxy-1,4-benzoquinone + Reduced acceptor + Oxygen <=> 2-Polyprenyl-3-methyl-5-hydroxy-6-methoxy-1,4-benzoquinone + Acceptor + H2O (R08775, EC 1.14.13.-). Catalysed by 3-demethoxyubiquinol 3-hydroxylase: VEA_004210.
* D-Fructose 6-phosphate <=> D-Fructose 1,6-bisphosphate. ATP + D-Fructose 6-phosphate <=> ADP + D-Fructose 1,6-bisphosphate (R00756, EC 2.7.1.11). Catalysed by 6-phosphofructokinase 1: VEA_002222.
* D-Fructose 1,6-bisphosphate <=> Glycerone phosphate + D-Glyceraldehyde 3-phosphate (R01068, EC 4.1.2.13). Catalysed by fructose-bisphosphate aldolase, class II: VEA_002473.
* D-Glyceraldehyde 3-phosphate <=> Glycerone phosphate (R01015, EC 5.3.1.1). Catalysed by triosephosphate isomerase (TIM): VEA_001760.
* D-Glyceraldehyde 3-phosphate <=> 3-Phospho-D-glyceroyl phosphate. D-Glyceraldehyde 3-phosphate + Orthophosphate + NAD+ <=> 3-Phospho-D-glyceroyl phosphate + NADH + H+ (R01061, EC 1.2.1.12). Catalysed by glyceraldehyde 3-phosphate dehydrogenase (phosphorylating): VEA_000548, VEA_002908.
* D-Glyceraldehyde 3-phosphate + D-Fructose 6-phosphate <=> D-Erythrose 4-phosphate + D-Xylulose 5-phosphate. D-Fructose 6-phosphate + D-Glyceraldehyde 3-phosphate <=> D-Erythrose 4-phosphate + D-Xylulose 5-phosphate (R01067, EC 2.2.1.1). Catalysed by transketolase: VEA_000495, VEA_002468.
* D-Glyceraldehyde 3-phosphate + Sedoheptulose 7-phosphate <=> D-Xylulose 5-phosphate + D-Ribose 5-phosphate. Sedoheptulose 7-phosphate + D-Glyceraldehyde 3-phosphate <=> D-Ribose 5-phosphate + D-Xylulose 5-phosphate (R01641, EC 2.2.1.1). Catalysed by transketolase: VEA_000495, VEA_002468.
* D-Ribose 5-phosphate <=> 5-Phospho-alpha-D-ribose 1-diphosphate. ATP + D-Ribose 5-phosphate <=> AMP + 5-Phospho-alpha-D-ribose 1-diphosphate (R01049, EC 2.7.6.1). Catalysed by ribose-phosphate pyrophosphokinase: VEA_004207.
* D-Ribose 5-phosphate <=> D-Ribulose 5-phosphate (R01056, EC 5.3.1.6). Catalysed by ribose 5-phosphate isomerase A: VEA_002480.
* D-Glyceraldehyde 3-phosphate + Sedoheptulose 7-phosphate <=> D-Erythrose 4-phosphate + D-Fructose 6-phosphate. Sedoheptulose 7-phosphate + D-Glyceraldehyde 3-phosphate <=> D-Erythrose 4-phosphate + D-Fructose 6-phosphate (R08575, EC 2.2.1.2). Catalysed by transaldolase: VEA_000494.
* D-Fructose 6-phosphate <=> D-Fructose 1,6-bisphosphate. D-Fructose 1,6-bisphosphate + H2O <=> D-Fructose 6-phosphate + Orthophosphate (R00762, EC 3.1.3.11). Catalysed by fructose-1,6-bisphosphatase II: VEA_001754; fructose-1,6-bisphosphatase I: VEA_001689.
* L-2-Aminoadipate <=> 2-Oxoadipate. L-2-Aminoadipate + 2-Oxoglutarate <=> 2-Oxoadipate + L-Glutamate (R01939, EC 2.6.1.39). Catalysed by 2-aminoadipate transaminase: VEA_000612.
* 2-Oxoadipate <=> Glutaryl-CoA. 2-Oxoadipate + CoA + NAD+ <=> Glutaryl-CoA + CO2 + NADH + H+ (R01933, EC 1.2.1.-). Catalysed by dihydrolipoyl dehydrogenase: VEA_002318, VEA_002552; 2-oxoglutarate dehydrogenase E2 component (dihydrolipoamide succinyltransferase): VEA_004111.
* Indole <=> L-Tryptophan. L-Serine + Indole <=> L-Tryptophan + H2O (R00674, EC 4.2.1.20). Catalysed by tryptophan synthase alpha chain: VEA_003083; tryptophan synthase beta chain: VEA_001499, VEA_003084.
* L-Arginine <=> L-Citrulline. L-Arginine + H2O <=> L-Citrulline + Ammonia (R00552, EC 3.5.3.6). Catalysed by arginine deiminase: VEA_002421.
* L-Arginine <=> Agmatine. L-Arginine <=> Agmatine + CO2 (R00566, EC 4.1.1.19). Catalysed by arginine decarboxylase: VEA_000828.
* Agmatine <=> Putrescine. Agmatine + H2O <=> Putrescine + Urea (R01157, EC 3.5.3.11). Catalysed by agmatinase: VEA_000829.
* Prephenate <=> 3-(4-Hydroxyphenyl)pyruvate. Prephenate + NAD+ <=> 3-(4-Hydroxyphenyl)pyruvate + CO2 + NADH + H+ (R01728, EC 1.3.1.12). Catalysed by chorismate mutase / prephenate dehydrogenase: VEA_004405.
* Demethylphosphinothricin <=> N-Acetyldemethylphosphinothricin. Demethylphosphinothricin + Acetyl-CoA <=> N-Acetyldemethylphosphinothricin + CoA (R08871, EC 2.3.1.183). Catalysed by phosphinothricin acetyltransferase: VEA_003223.
* N-Acetylphosphinothricin <=> L-Phosphinothricin. Acetyl-CoA + L-Phosphinothricin <=> CoA + N-Acetylphosphinothricin (R08938, EC 2.3.1.183). Catalysed by phosphinothricin acetyltransferase: VEA_003223.
* Isocitrate <=> Oxalosuccinate. Isocitrate + NADP+ <=> Oxalosuccinate + NADPH + H+ (R01899, EC 1.1.1.42). Catalysed by isocitrate dehydrogenase: VEA_003959.
* Oxalosuccinate <=> 2-Oxoglutarate. Oxalosuccinate <=> 2-Oxoglutarate + CO2 (R00268, EC 1.1.1.42). Catalysed by isocitrate dehydrogenase: VEA_003959.
* (S)-Malate <=> Fumarate. (S)-Malate <=> Fumarate + H2O (R01082, EC 4.2.1.2). Catalysed by fumarate hydratase, class I: VEA_003161; fumarate hydratase, class II: VEA_002204; fumarate hydratase E: VEA_001415.
* D-Glucose 1-phosphate <=> alpha-D-Glucose 6-phosphate (R00959, EC 5.4.2.2). Catalysed by phosphoglucomutase: VEA_004120.
* alpha-D-Glucose 6-phosphate <=> beta-D-Glucose 6-phosphate (R02739, EC 5.1.3.15, 5.3.1.9). Catalysed by glucose-6-phosphate 1-epimerase: VEA_002907; glucose-6-phosphate isomerase: VEA_002341.
* beta-D-Glucose 6-phosphate <=> D-Glucono-1,5-lactone 6-phosphate. beta-D-Glucose 6-phosphate + NADP+ <=> D-Glucono-1,5-lactone 6-phosphate + NADPH + H+ (R02736, EC 1.1.1.363, 1.1.1.49). Catalysed by glucose-6-phosphate 1-dehydrogenase: VEA_003323.
* D-Glucono-1,5-lactone 6-phosphate <=> 6-Phospho-D-gluconate. D-Glucono-1,5-lactone 6-phosphate + H2O <=> 6-Phospho-D-gluconate (R02035, EC 3.1.1.31). Catalysed by 6-phosphogluconolactonase: VEA_003324.
* 6-Phospho-D-gluconate <=> D-Ribulose 5-phosphate. 6-Phospho-D-gluconate + NADP+ <=> D-Ribulose 5-phosphate + CO2 + NADPH + H+ (R01528, EC 1.1.1.44). Catalysed by 6-phosphogluconate dehydrogenase: VEA_003325.
* 6-Phospho-D-gluconate <=> D-Ribulose 5-phosphate. 6-Phospho-D-gluconate + NAD+ <=> D-Ribulose 5-phosphate + CO2 + NADH + H+ (R10221, EC 1.1.1.343). Catalysed by 6-phosphogluconate dehydrogenase: VEA_003325.
* beta-D-Glucose 6-phosphate <=> D-Glucono-1,5-lactone 6-phosphate. beta-D-Glucose 6-phosphate + NAD+ <=> D-Glucono-1,5-lactone 6-phosphate + NADH + H+ (R10907, EC 1.1.1.363). Catalysed by glucose-6-phosphate 1-dehydrogenase: VEA_003323.
* alpha-D-Glucose 6-phosphate <=> beta-D-Fructose 6-phosphate (R02740, EC 5.3.1.9). Catalysed by glucose-6-phosphate isomerase: VEA_002341.
* alpha-D-Glucose 6-phosphate <=> D-Fructose 6-phosphate (R13199, EC 5.3.1.9). Catalysed by glucose-6-phosphate isomerase: VEA_002341.
* D-Glucose 1-phosphate <=> D-Glucose 6-phosphate (R08639, EC 5.4.2.2). Catalysed by phosphoglucomutase: VEA_004120.
* D-Gluconic acid <=> 6-Phospho-D-gluconate. ATP + D-Gluconic acid <=> ADP + 6-Phospho-D-gluconate (R01737, EC 2.7.1.12). Catalysed by gluconokinase: VEA_001959.
* D-Glucose 6-phosphate <=> D-Fructose 6-phosphate (R00771, EC 5.3.1.9). Catalysed by glucose-6-phosphate isomerase: VEA_002341.
* 1D-myo-Inositol 3-phosphate <=> myo-Inositol. 1D-myo-Inositol 3-phosphate + H2O <=> myo-Inositol + Orthophosphate (R01187, EC 3.1.3.25). Catalysed by myo-inositol-1(or 4)-monophosphatase: VEA_004363.
* Starch <=> D-Glucose 1-phosphate. Starch + Orthophosphate <=> Amylose + D-Glucose 1-phosphate (R02111, EC 2.4.1.1). Catalysed by glycogen phosphorylase: VEA_001103; 4-alpha-glucanotransferase: VEA_001104; pullulanase: VEA_001089.
* Starch <=> Maltose + Dextrin. Starch <=> Dextrin + Maltose (R02112, EC 3.2.1.1). Catalysed by alpha-amylase: VEA_000056, VEA_001107, VEA_001376, VEA_002001.
* Maltodextrin <=> Maltose. Maltodextrin + H2O <=> Maltose (R11262, EC 3.2.1.1). Catalysed by alpha-amylase: VEA_000056, VEA_001107, VEA_001376, VEA_002001.
* L-Homoserine <=> O-Succinyl-L-homoserine. Succinyl-CoA + L-Homoserine <=> CoA + O-Succinyl-L-homoserine (R01777, EC 2.3.1.46). Catalysed by homoserine O-succinyltransferase/O-acetyltransferase: VEA_003633.
* O-Succinyl-L-homoserine <=> Succinate + L-Cystathionine. O-Succinyl-L-homoserine + L-Cysteine <=> L-Cystathionine + Succinate (R03260, EC 2.5.1.48). Catalysed by cystathionine gamma-synthase: VEA_002306.
* Succinate <=> Succinyl-CoA. ATP + Succinate + CoA <=> ADP + Orthophosphate + Succinyl-CoA (R00405, EC 6.2.1.5). Catalysed by succinyl-CoA synthetase alpha subunit: VEA_004109; succinyl-CoA synthetase beta subunit: VEA_004110.
* Succinate <=> Fumarate. Quinone + Succinate <=> Hydroquinone + Fumarate (R02164, EC 1.3.5.1). Catalysed by succinate dehydrogenase flavoprotein subunit: VEA_004114; succinate dehydrogenase iron-sulfur subunit: VEA_004113; succinate dehydrogenase cytochrome b subunit: VEA_004116; succinate dehydrogenase membrane anchor subunit: VEA_004115; succinate dehydrogenase flavoprotein subunit: VEA_002237; succinate dehydrogenase iron-sulfur subunit: VEA_002236; succinate dehydrogenase subunit C: VEA_002235; succinate dehydrogenase subunit D: VEA_002234.
* L-Threonine <=> Glycine. L-Threonine <=> Glycine + Acetaldehyde (R00751, EC 4.1.2.48). Catalysed by threonine aldolase: VEA_000046.
* L-Threonine <=> 2-Oxobutanoate. L-Threonine <=> 2-Oxobutanoate + Ammonia (R00996, EC 4.3.1.19). Catalysed by threonine dehydratase: VEA_000638, VEA_002037.
* Fe-coproporphyrin III <=> Coproporphyrin III. Fe-coproporphyrin III + 2 H+ <=> Coproporphyrin III + Fe2+ (R11329, EC 4.99.1.9). Catalysed by protoporphyrin/coproporphyrin ferrochelatase: VEA_004135.
* Aminofructose 6-phosphate <=> Iminoerythrose 4-phosphate. Aminofructose 6-phosphate + D-Ribose 5-phosphate <=> Iminoerythrose 4-phosphate + Sedoheptulose 7-phosphate (R06590, EC 2.2.1.1). Catalysed by transketolase: VEA_000495, VEA_002468.
* AMP <=> ADP. ATP + AMP <=> 2 ADP (R00127, EC 2.7.4.3). Catalysed by adenylate kinase: VEA_004136.
* IMP <=> 1-(5'-Phosphoribosyl)-5-formamido-4-imidazolecarboxamide. IMP + H2O <=> 1-(5'-Phosphoribosyl)-5-formamido-4-imidazolecarboxamide (R01127, EC 3.5.4.10). Catalysed by phosphoribosylaminoimidazolecarboxamide formyltransferase / IMP cyclohydrolase: VEA_002185.
* IMP <=> Xanthosine 5'-phosphate. IMP + NAD+ + H2O <=> Xanthosine 5'-phosphate + NADH + H+ (R01130, EC 1.1.1.205). Catalysed by IMP dehydrogenase: VEA_004341.
* Xanthosine 5'-phosphate <=> Xanthine. Xanthosine 5'-phosphate + Diphosphate <=> Xanthine + 5-Phospho-alpha-D-ribose 1-diphosphate (R02142, EC 2.4.2.22, 2.4.2.8). Catalysed by hypoxanthine phosphoribosyltransferase: VEA_002554; xanthine phosphoribosyltransferase: VEA_004271.
* Xanthosine 5'-phosphate <=> Xanthosine. Xanthosine 5'-phosphate + H2O <=> Xanthosine + Orthophosphate (R02719, EC 3.1.3.5). Catalysed by 5'-nucleotidase: VEA_000189; 5'/3'-nucleotidase: VEA_002513; 5'-nucleotidase / UDP-sugar diphosphatase: VEA_003789, VEA_004198.
* Xanthosine <=> Xanthine. Xanthosine + Orthophosphate <=> Xanthine + alpha-D-Ribose 1-phosphate (R02297, EC 2.4.2.1). Catalysed by purine-nucleoside phosphorylase: VEA_001956; purine-nucleoside phosphorylase: VEA_001249, VEA_002632; purine/pyrimidine-nucleoside phosphorylase: VEA_000943.
* L-Asparagine <=> L-Aspartate. L-Asparagine + H2O <=> L-Aspartate + Ammonia (R00485, EC 3.5.1.1). Catalysed by L-asparaginase: VEA_000646, VEA_002912; L-asparaginase / beta-aspartyl-peptidase: VEA_002289.
* Sulfate <=> Adenylyl sulfate. ATP + Sulfate <=> Diphosphate + Adenylyl sulfate (R00529, EC 2.7.7.4). Catalysed by sulfate adenylyltransferase subunit 1: VEA_001706; sulfate adenylyltransferase subunit 2: VEA_001707.
* L-Asparagine <=> L-Aspartate. ATP + L-Aspartate + L-Glutamine + H2O <=> AMP + Diphosphate + L-Asparagine + L-Glutamate (R00578, EC 6.3.5.4). Catalysed by asparagine synthase (glutamine-hydrolysing): VEA_004132.
* N-Acetylornithine <=> L-Ornithine. N-Acetylornithine + H2O <=> Acetate + L-Ornithine (R00669, EC 3.5.1.16). Catalysed by acetylornithine deacetylase: VEA_002311.
* (S)-Lactate <=> Pyruvate. (S)-Lactate + NAD+ <=> Pyruvate + NADH + H+ (R00703, EC 1.1.1.27). Catalysed by L-lactate dehydrogenase: VEA_000852.
* Ethanol <=> Acetaldehyde. Ethanol + NAD+ <=> Acetaldehyde + NADH + H+ (R00754, EC 1.1.1.1). Catalysed by S-(hydroxymethyl)glutathione dehydrogenase / alcohol dehydrogenase: VEA_000929; acetaldehyde dehydrogenase / alcohol dehydrogenase: VEA_002931; alcohol dehydrogenase: VEA_001472.
* 5-Phosphoribosylamine <=> 5-Phospho-alpha-D-ribose 1-diphosphate. 5-Phosphoribosylamine + Diphosphate + L-Glutamate <=> L-Glutamine + 5-Phospho-alpha-D-ribose 1-diphosphate + H2O (R01072, EC 2.4.2.14). Catalysed by amidophosphoribosyltransferase: VEA_002879.
* L-Leucine <=> 4-Methyl-2-oxopentanoate. L-Leucine + 2-Oxoglutarate <=> 4-Methyl-2-oxopentanoate + L-Glutamate (R01090, EC 2.6.1.42). Catalysed by branched-chain amino acid aminotransferase: VEA_002039.
* Butanoyl-CoA <=> Crotonoyl-CoA. Butanoyl-CoA + NAD+ <=> Crotonoyl-CoA + NADH + H+ (R01171, EC 1.3.1.44). Catalysed by enoyl-[acyl-carrier protein] reductase / trans-2-enoyl-CoA reductase (NAD+): VEA_000169, VEA_003764.
* alpha-D-Glucose <=> beta-D-Glucose (R01602, EC 5.1.3.3). Catalysed by aldose 1-epimerase: VEA_002663.
* Apo-[acyl-carrier protein] <=> Acyl-carrier protein. CoA + Apo-[acyl-carrier protein] <=> Adenosine 3',5'-bisphosphate + Acyl-carrier protein (R01625, EC 2.7.8.7). Catalysed by holo-[acyl-carrier protein] synthase: VEA_002501.
* (S)-3-Hydroxybutanoyl-CoA <=> Acetoacetyl-CoA. (S)-3-Hydroxybutanoyl-CoA + NAD+ <=> Acetoacetyl-CoA + NADH + H+ (R01975, EC 1.1.1.35). Catalysed by 3-hydroxyacyl-CoA dehydrogenase / enoyl-CoA hydratase / 3-hydroxybutyryl-CoA epimerase: VEA_002857; 3-hydroxyacyl-CoA dehydrogenase / enoyl-CoA hydratase / 3-hydroxybutyryl-CoA epimerase / enoyl-CoA isomerase: VEA_001988.
* N-Acetylornithine <=> N-Acetyl-L-glutamate 5-semialdehyde. N-Acetylornithine + 2-Oxoglutarate <=> N-Acetyl-L-glutamate 5-semialdehyde + L-Glutamate (R02283, EC 2.6.1.11). Catalysed by acetylornithine/N-succinyldiaminopimelate aminotransferase: VEA_002275.
* (R,R)-Butane-2,3-diol <=> (R)-Acetoin. (R,R)-Butane-2,3-diol + NAD+ <=> (R)-Acetoin + NADH + H+ (R02946, EC 1.1.1.4). Catalysed by (R,R)-butanediol dehydrogenase / meso-butanediol dehydrogenase / diacetyl reductase: VEA_000625.
* (S)-3-Hydroxybutanoyl-CoA <=> Crotonoyl-CoA. (S)-3-Hydroxybutanoyl-CoA <=> Crotonoyl-CoA + H2O (R03026, EC 4.2.1.17). Catalysed by 3-hydroxyacyl-CoA dehydrogenase / enoyl-CoA hydratase / 3-hydroxybutyryl-CoA epimerase: VEA_002857; 3-hydroxyacyl-CoA dehydrogenase / enoyl-CoA hydratase / 3-hydroxybutyryl-CoA epimerase / enoyl-CoA isomerase: VEA_001988.
* Links (S)-2-Methylbutanoyl-CoA and CoA. (S)-2-Methylbutanoyl-CoA + Enzyme N6-(dihydrolipoyl)lysine <=> CoA + [Dihydrolipoyllysine-residue (2-methylpropanoyl)transferase] S-(2-methylbutanoyl)dihydrolipoyllysine (R03174, EC 2.3.1.168). Catalysed by 2-oxoisovalerate dehydrogenase E2 component (dihydrolipoyl transacylase): VEA_001583.
* (S,S)-Butane-2,3-diol <=> (S)-Acetoin. (S,S)-Butane-2,3-diol + NAD+ <=> (S)-Acetoin + NADH + H+ (R03707, EC 1.1.1.76). Catalysed by meso-butanediol dehydrogenase / (S,S)-butanediol dehydrogenase / diacetyl reductase: VEA_000395.
* 5-Phosphoribosylamine <=> 5'-Phosphoribosylglycinamide. ATP + 5-Phosphoribosylamine + Glycine <=> ADP + Orthophosphate + 5'-Phosphoribosylglycinamide (R04144, EC 6.3.4.13). Catalysed by phosphoribosylamine---glycine ligase: VEA_002184.
* 5'-Phosphoribosylglycinamide <=> 5'-Phosphoribosyl-N-formylglycinamide. 10-Formyltetrahydrofolate + 5'-Phosphoribosylglycinamide <=> Tetrahydrofolate + 5'-Phosphoribosyl-N-formylglycinamide (R04325, EC 2.1.2.2). Catalysed by phosphoribosylglycinamide formyltransferase 1: VEA_002780.
* 5'-Phosphoribosyl-N-formylglycinamide <=> 2-(Formamido)-N1-(5'-phosphoribosyl)acetamidine. ATP + 5'-Phosphoribosyl-N-formylglycinamide + L-Glutamine + H2O <=> ADP + Orthophosphate + 2-(Formamido)-N1-(5'-phosphoribosyl)acetamidine + L-Glutamate (R04463, EC 6.3.5.3). Catalysed by phosphoribosylformylglycinamidine synthase: VEA_004280.
* 2-(Formamido)-N1-(5'-phosphoribosyl)acetamidine <=> Aminoimidazole ribotide. ATP + 2-(Formamido)-N1-(5'-phosphoribosyl)acetamidine <=> ADP + Orthophosphate + Aminoimidazole ribotide (R04208, EC 6.3.3.1). Catalysed by phosphoribosylformylglycinamidine cyclo-ligase: VEA_002781.
* Aminoimidazole ribotide <=> 5-Carboxyamino-1-(5-phospho-D-ribosyl)imidazole. ATP + Aminoimidazole ribotide + HCO3- <=> ADP + Orthophosphate + 5-Carboxyamino-1-(5-phospho-D-ribosyl)imidazole (R07404, EC 6.3.4.18). Catalysed by 5-(carboxyamino)imidazole ribonucleotide synthase: VEA_002063.
* 5-Carboxyamino-1-(5-phospho-D-ribosyl)imidazole <=> 1-(5-Phospho-D-ribosyl)-5-amino-4-imidazolecarboxylate (R07405, EC 5.4.99.18). Catalysed by 5-(carboxyamino)imidazole ribonucleotide mutase: VEA_002064.
* 1-(5-Phospho-D-ribosyl)-5-amino-4-imidazolecarboxylate <=> 1-(5'-Phosphoribosyl)-5-amino-4-(N-succinocarboxamide)-imidazole. ATP + 1-(5-Phospho-D-ribosyl)-5-amino-4-imidazolecarboxylate + L-Aspartate <=> ADP + Orthophosphate + 1-(5'-Phosphoribosyl)-5-amino-4-(N-succinocarboxamide)-imidazole (R04591, EC 6.3.2.6). Catalysed by phosphoribosylaminoimidazole-succinocarboxamide synthase: VEA_003733.
* 1-(5'-Phosphoribosyl)-5-amino-4-(N-succinocarboxamide)-imidazole <=> 1-(5'-Phosphoribosyl)-5-amino-4-imidazolecarboxamide. 1-(5'-Phosphoribosyl)-5-amino-4-(N-succinocarboxamide)-imidazole <=> Fumarate + 1-(5'-Phosphoribosyl)-5-amino-4-imidazolecarboxamide (R04559, EC 4.3.2.2). Catalysed by adenylosuccinate lyase: VEA_003857.
* 1-(5'-Phosphoribosyl)-5-amino-4-imidazolecarboxamide <=> 1-(5'-Phosphoribosyl)-5-formamido-4-imidazolecarboxamide. 10-Formyltetrahydrofolate + 1-(5'-Phosphoribosyl)-5-amino-4-imidazolecarboxamide <=> Tetrahydrofolate + 1-(5'-Phosphoribosyl)-5-formamido-4-imidazolecarboxamide (R04560, EC 2.1.2.3). Catalysed by phosphoribosylaminoimidazolecarboxamide formyltransferase / IMP cyclohydrolase: VEA_002185.
* 5'-Phosphoribosylglycinamide <=> 5'-Phosphoribosyl-N-formylglycinamide. Formate + ATP + 5'-Phosphoribosylglycinamide <=> ADP + Orthophosphate + 5'-Phosphoribosyl-N-formylglycinamide (R06974, EC 6.3.1.21). Catalysed by phosphoribosylglycinamide formyltransferase 2: VEA_003700.
* (2S,3S)-3-Hydroxy-2-methylbutanoyl-CoA <=> 2-Methylacetoacetyl-CoA. (2S,3S)-3-Hydroxy-2-methylbutanoyl-CoA + NAD+ <=> 2-Methylacetoacetyl-CoA + NADH + H+ (R04203, EC 1.1.1.35). Catalysed by 3-hydroxyacyl-CoA dehydrogenase / enoyl-CoA hydratase / 3-hydroxybutyryl-CoA epimerase: VEA_002857; 3-hydroxyacyl-CoA dehydrogenase / enoyl-CoA hydratase / 3-hydroxybutyryl-CoA epimerase / enoyl-CoA isomerase: VEA_001988.
* (2S,3S)-3-Hydroxy-2-methylbutanoyl-CoA <=> 2-Methylbut-2-enoyl-CoA. (2S,3S)-3-Hydroxy-2-methylbutanoyl-CoA <=> 2-Methylbut-2-enoyl-CoA + H2O (R04204, EC 4.2.1.17). Catalysed by 3-hydroxyacyl-CoA dehydrogenase / enoyl-CoA hydratase / 3-hydroxybutyryl-CoA epimerase: VEA_002857; 3-hydroxyacyl-CoA dehydrogenase / enoyl-CoA hydratase / 3-hydroxybutyryl-CoA epimerase / enoyl-CoA isomerase: VEA_001988.
* 2-Octaprenyl-6-methoxy-1,4-benzoquinone <=> 2-Octaprenyl-3-methyl-6-methoxy-1,4-benzoquinone. 2-Octaprenyl-6-methoxy-1,4-benzoquinone + S-Adenosyl-L-methionine <=> 2-Octaprenyl-3-methyl-6-methoxy-1,4-benzoquinone + S-Adenosyl-L-homocysteine (R04990). Catalysed by demethylmenaquinone methyltransferase / 2-methoxy-6-polyprenyl-1,4-benzoquinol methylase: VEA_001927.
* 2-Octaprenyl-3-methyl-5-hydroxy-6-methoxy-1,4-benzoquinone <=> Ubiquinone-8. 2-Octaprenyl-3-methyl-5-hydroxy-6-methoxy-1,4-benzoquinone + S-Adenosyl-L-methionine <=> Ubiquinone-8 + S-Adenosyl-L-homocysteine (R05614, EC 2.1.1.64). Catalysed by 2-polyprenyl-6-hydroxyphenyl methylase / 3-demethylubiquinone-9 3-methyltransferase: VEA_003110.
* meso-2,3-Butanediol <=> (S)-Acetoin. meso-2,3-Butanediol + NAD+ <=> (S)-Acetoin + NADH + H+ (R10504, EC 1.1.1.-). Catalysed by (R,R)-butanediol dehydrogenase / meso-butanediol dehydrogenase / diacetyl reductase: VEA_000625.
* meso-2,3-Butanediol <=> (R)-Acetoin. meso-2,3-Butanediol + NAD+ <=> (R)-Acetoin + NADH + H+ (R10505, EC 1.1.1.-). Catalysed by meso-butanediol dehydrogenase / (S,S)-butanediol dehydrogenase / diacetyl reductase: VEA_000395.
* UDP-glucose <=> D-Glucose 1-phosphate. UTP + D-Glucose 1-phosphate <=> Diphosphate + UDP-glucose (R00289, EC 2.7.7.9). Catalysed by UTP--glucose-1-phosphate uridylyltransferase: VEA_002361.
* D-Fructose <=> D-Fructose 6-phosphate. ATP + D-Fructose <=> ADP + D-Fructose 6-phosphate (R00760, EC 2.7.1.4). Catalysed by fructokinase: VEA_000598.
* Sucrose <=> D-Fructose. Sucrose + H2O <=> D-Fructose + D-Glucose (R00801, EC 3.2.1.20, 3.2.1.26). Catalysed by alpha-glucosidase: VEA_002973; beta-fructofuranosidase: VEA_000597.
* (S)-3-Methyl-2-oxopentanoic acid + Enzyme N6-(lipoyl)lysine <=> [Dihydrolipoyllysine-residue (2-methylpropanoyl)transferase] S-(2-methylbutanoyl)dihydrolipoyllysine + CO2 (R04225, EC 1.2.4.4). Catalysed by 2-oxoisovalerate dehydrogenase E1 component subunit alpha: VEA_001585; 2-oxoisovalerate dehydrogenase E1 component subunit beta: VEA_001584.
* Enzyme N6-(dihydrolipoyl)lysine + NAD+ <=> Enzyme N6-(lipoyl)lysine + NADH + H+ (R07618, EC 1.8.1.4). Catalysed by dihydrolipoyl dehydrogenase: VEA_002318, VEA_002552.
* N-Citryl-ethanolamine + L-Alanine + ATP <=> Alanyl-O-citryl-aminoehanol + Orthophosphate + ADP (R13583, EC 6.3.2.-). Catalysed by O-citryl-ethanolamine-alanine ligase: VEA_001066.
* Sinigrin-6-phosphate + H2O <=> Allyl isothiocyanate + Sulfate + D-Glucose 6-phosphate (R13792, EC 3.2.1.86). Catalysed by 6-phospho-beta-glucosidase: VEA_000818.

[Other genes on the map]
* VEA_002142: thiosulfate sulfurtransferase GlpE [K02439; EC 2.8.1.1]
* VEA_002993: phosphate:acyl-ACP acyltransferase PlsX [K03621; EC 2.3.1.274]
* VEA_001533: glutamine amidotransferase chain of NAD synthetase [K12251; EC 3.5.1.53]
* VEA_002620: putative lipid carrier protein [K24843]

Name of this pathway: Biosynthesis of secondary metabolites - Vibrio antiquarius
KEGG pathway vex01110

[Modules complete in this genome]
* Valine/isoleucine biosynthesis, pyruvate => valine / 2-oxobutanoate => isoleucine (M00019)
* Cysteine biosynthesis, serine => cysteine (M00021)
* Shikimate pathway, phosphoenolpyruvate + erythrose-4P => chorismate (M00022)
* Tryptophan biosynthesis, chorismate => tryptophan (M00023)
* Phenylalanine biosynthesis, chorismate => phenylpyruvate => phenylalanine (M00024)
* Riboflavin biosynthesis, plants and bacteria, GTP => riboflavin/FMN/FAD (M00125)
* C10-C20 isoprenoid biosynthesis, bacteria (M00364)
* Histidine biosynthesis, PRPP => histidine (M00026)
* Glyoxylate cycle (M00012)
* Menaquinone biosynthesis, chorismate (+ polyprenyl-PP) => menaquinol (M00116)
* Ubiquinone biosynthesis, prokaryotes, chorismate (+ polyprenyl-PP) => ubiquinol (M00117)
* Threonine biosynthesis, aspartate => homoserine => threonine (M00018)
* Heme biosynthesis, plants and bacteria, glutamate => heme (M00121)
* C5 isoprenoid biosynthesis, non-mevalonate pathway (M00096)
* Leucine biosynthesis, 2-oxoisovalerate => 2-oxoisocaproate (M00432)
* Ubiquinone biosynthesis, O2-independent, prokaryotes, chorismate (+ polyprenyl-PP) => ubiquinol (M00989)
* Vibrioferrin biosynthesis, serine + citrate => vibrioferrin (M01059)

[Related pathways]
* Glycolysis / Gluconeogenesis; Citrate cycle (TCA cycle); Pentose phosphate pathway; Ascorbate and aldarate metabolism; Ubiquinone and other terpenoid-quinone biosynthesis; Arginine biosynthesis; Purine metabolism; Alanine, aspartate and glutamate metabolism; Glycine, serine and threonine metabolism; Monobactam biosynthesis; Cysteine and methionine metabolism; Valine, leucine and isoleucine degradation; Valine, leucine and isoleucine biosynthesis; Lysine biosynthesis; Carbapenem biosynthesis; Histidine metabolism; Tryptophan metabolism; Phenylalanine, tyrosine and tryptophan biosynthesis; Novobiocin biosynthesis; Phosphonate and phosphinate metabolism; Cyanoamino acid metabolism; Starch and sucrose metabolism; Streptomycin biosynthesis; Polyketide sugar unit biosynthesis; Acarbose and validamycin biosynthesis; Glycerophospholipid metabolism; alpha-Linolenic acid metabolism; Glyoxylate and dicarboxylate metabolism; Butanoate metabolism; Riboflavin metabolism; Pantothenate and CoA biosynthesis; Porphyrin metabolism; Terpenoid backbone biosynthesis; Biosynthesis of various plant secondary metabolites
